Glycerolipid metabolism in an organism or community that the file does not name
Subsystem of ThominisUnknown (maureencarey/paradigm), a genome-scale metabolic model of an organism or community that the file does not name. It holds 72 reactions and 4 genes.
The model file names no subsystems; reactions are grouped by the subsystem or pathway that their identifiers have in BiGG, VMH, KEGG or MetaCyc, so a group may be only a fragment of its pathway.

1. Alcohol dehydrogenase  glycerol  NADP (ALCD19y), EC 1.1.1.2, 1.1.1.21, 1.1.1.72, 1.1.1.372
   D-Glyceraldehyde + H+ + Nicotinamide adenine dinucleotide phosphate - reduced => Glycerol + Nicotinamide adenine dinucleotide phosphate  (cytoplasm)
   Genes: THOM_0395-t26_1-p1

2. Long-chain acyl-CoA synthetase (18:1(11Z)) (FACOAL18111Z)
   ATP + Coenzyme A + Octadecenoate (n-C18:1) => AMP + (11Z)-octadecenoyl-coa + Diphosphate  (cytoplasm)
   Genes: THOM_2271-t26_1-p1

3. Glycerol-3-phosphate: acyl-coa acyltransferase (18:1(11Z)) (G3PAT181_1)
   Glycerol 3-phosphate + (11Z)-octadecenoyl-coa => 1-octadec-11-enoyl-sn-glycerol 3-phosphate + Coenzyme A  (cytoplasm)
   Genes: THOM_3269-t26_1-p1

4. Phospholipid: diacylglycerol acyltransferase (18:1(9Z)) (PLDAGAT16018111Z1819Z2)
   1,2-Diacyl-sn-glycerol (1-hexadecanoyl,2-(11Z)-octadecenoyl, 16:0/18:1(11Z)) + 1-octadecanoyl,2-(9Z)-octadecenoyl-sn-glycerol 3-phosphate => 1-octadecanoyl-sn-glycerol 3-phosphate + Triacylglycerol (16:0/18:1(11Z)/18:1(9Z))  (cytoplasm)
   Genes: THOM_0977-t26_1-p1

5. Phospholipid: diacylglycerol acyltransferase (18:1(9Z)) (PLDAGAT16018111Z1819Z4)
   1,2-Diacyl-sn-glycerol (1-hexadecanoyl,2-(11Z)-octadecenoyl, 16:0/18:1(11Z)) + 1,2-di-(9Z)-octadecenoyl-sn-glycerol 3-phosphate => 1-octadec-9-enoyl-sn-glycerol 3-phosphate + Triacylglycerol (16:0/18:1(11Z)/18:1(9Z))  (cytoplasm)
   Genes: THOM_0977-t26_1-p1

6. Phospholipid: diacylglycerol acyltransferase (16:0) (PLDAGAT1601819Z1601)
   1,2-Diacyl-sn-glycerol (1-hexadecanoyl,2-(9Z)-octadecenoyl, 16:0/18:1(9Z)) + 1-(11Z)-octadecenoyl,2-hexadecanoyl-sn-glycerol 3-phosphate => 1-octadec-11-enoyl-sn-glycerol 3-phosphate + Triacylglycerol (16:0/18:1(9Z)/16:0)  (cytoplasm)
   Genes: THOM_0977-t26_1-p1

7. Phospholipid: diacylglycerol acyltransferase (18:1(11Z)) (PLDAGAT1601819Z18111Z1)
   1,2-Diacyl-sn-glycerol (1-hexadecanoyl,2-(9Z)-octadecenoyl, 16:0/18:1(9Z)) + 1-hexadecanoyl,2-(11Z)-octadecenoyl-sn-glycerol 3-phosphate => 1-hexadecanoyl-sn-glycerol 3-phosphate + Triacylglycerol (16:0/18:1(9Z)/18:1(11Z))  (cytoplasm)
   Genes: THOM_0977-t26_1-p1

8. Phospholipid: diacylglycerol acyltransferase (18:1(9Z)) (PLDAGAT1601819Z1819Z3)
   1,2-Diacyl-sn-glycerol (1-hexadecanoyl,2-(9Z)-octadecenoyl, 16:0/18:1(9Z)) + 1-(11Z)-octadecenoyl,2-(9Z)-octadecenoyl-sn-glycerol 3-phosphate => 1-octadec-11-enoyl-sn-glycerol 3-phosphate + Triacylglycerol (16:0/18:1(9Z)/18:1(9Z))  (cytoplasm)
   Genes: THOM_0977-t26_1-p1

9. Phospholipid: diacylglycerol acyltransferase (18:1(9Z)) (PLDAGAT1601819Z1819Z4)
   1,2-Diacyl-sn-glycerol (1-hexadecanoyl,2-(9Z)-octadecenoyl, 16:0/18:1(9Z)) + 1,2-di-(9Z)-octadecenoyl-sn-glycerol 3-phosphate => 1-octadec-9-enoyl-sn-glycerol 3-phosphate + Triacylglycerol (16:0/18:1(9Z)/18:1(9Z))  (cytoplasm)
   Genes: THOM_0977-t26_1-p1

10. Phospholipid: diacylglycerol acyltransferase (16:0) (PLDAGAT18111Z1819Z1601)
   1,2-Diacyl-sn-glycerol (1-(11Z)-octadecenoyl,2-(9Z)-octadecenoyl, 18:1(11Z)/18:1(9Z)) + 1-(11Z)-octadecenoyl,2-hexadecanoyl-sn-glycerol 3-phosphate => 1-octadec-11-enoyl-sn-glycerol 3-phosphate + Triacylglycerol (18:1(11Z)/18:1(9Z)/16:0)  (cytoplasm)
   Genes: THOM_0977-t26_1-p1

11. Phospholipid: diacylglycerol acyltransferase (16:0) (PLDAGAT18111Z1819Z1602)
   1,2-Diacyl-sn-glycerol (1-(11Z)-octadecenoyl,2-(9Z)-octadecenoyl, 18:1(11Z)/18:1(9Z)) + 1-(9Z)-octadecenoyl,2-hexadecanoyl-sn-glycerol 3-phosphate => 1-octadec-9-enoyl-sn-glycerol 3-phosphate + Triacylglycerol (18:1(11Z)/18:1(9Z)/16:0)  (cytoplasm)
   Genes: THOM_0977-t26_1-p1

12. Phospholipid: diacylglycerol acyltransferase (18:1(11Z)) (PLDAGAT18111Z1819Z18111Z1)
   1,2-Diacyl-sn-glycerol (1-(11Z)-octadecenoyl,2-(9Z)-octadecenoyl, 18:1(11Z)/18:1(9Z)) + 1-hexadecanoyl,2-(11Z)-octadecenoyl-sn-glycerol 3-phosphate => 1-hexadecanoyl-sn-glycerol 3-phosphate + Triacylglycerol (18:1(11Z)/18:1(9Z)/18:1(11Z))  (cytoplasm)
   Genes: THOM_0977-t26_1-p1

13. Phospholipid: diacylglycerol acyltransferase (16:0) (PLDAGAT1819Z18111Z1601)
   1,2-Diacyl-sn-glycerol (1-(9Z)-octadecenoyl,2-(11Z)-octadecenoyl, 18:1(9Z)/18:1(11Z)) + 1-(11Z)-octadecenoyl,2-hexadecanoyl-sn-glycerol 3-phosphate => 1-octadec-11-enoyl-sn-glycerol 3-phosphate + Triacylglycerol (18:1(9Z)/18:1(11Z)/16:0)  (cytoplasm)
   Genes: THOM_0977-t26_1-p1

14. Phospholipid: diacylglycerol acyltransferase (18:1(9Z)) (PLDAGAT1819Z18111Z1819Z1)
   1,2-Diacyl-sn-glycerol (1-(9Z)-octadecenoyl,2-(11Z)-octadecenoyl, 18:1(9Z)/18:1(11Z)) + 1-hexadecanoyl,2-(9Z)-octadecenoyl-sn-glycerol 3-phosphate => 1-hexadecanoyl-sn-glycerol 3-phosphate + Triacylglycerol (18:1(9Z)/18:1(11Z)/18:1(9Z))  (cytoplasm)
   Genes: THOM_0977-t26_1-p1

15. Phospholipid: diacylglycerol acyltransferase (18:1(9Z)) (PLDAGAT1819Z18111Z1819Z4)
   1,2-Diacyl-sn-glycerol (1-(9Z)-octadecenoyl,2-(11Z)-octadecenoyl, 18:1(9Z)/18:1(11Z)) + 1,2-di-(9Z)-octadecenoyl-sn-glycerol 3-phosphate => 1-octadec-9-enoyl-sn-glycerol 3-phosphate + Triacylglycerol (18:1(9Z)/18:1(11Z)/18:1(9Z))  (cytoplasm)
   Genes: THOM_0977-t26_1-p1

16. Phospholipid: diacylglycerol acyltransferase (18:1(11Z)) (PLDAGAT1819Z1819Z18111Z1)
   1,2-Diacyl-sn-glycerol (1,2-di-(9Z)-octadecenoyl, 18:1(9Z)/18:1(9Z)) + 1-hexadecanoyl,2-(11Z)-octadecenoyl-sn-glycerol 3-phosphate => 1-hexadecanoyl-sn-glycerol 3-phosphate + Triacylglycerol (18:1(9Z)/18:1(9Z)/18:1(11Z))  (cytoplasm)
   Genes: THOM_0977-t26_1-p1

17. Phospholipid: diacylglycerol acyltransferase (18:1(11Z)) (PLDAGAT1819Z1819Z18111Z2)
   1,2-Diacyl-sn-glycerol (1,2-di-(9Z)-octadecenoyl, 18:1(9Z)/18:1(9Z)) + 1-(11Z)-octadecenoyl,2-(11Z)-octadecenoyl-sn-glycerol 3-phosphate => 1-octadec-11-enoyl-sn-glycerol 3-phosphate + Triacylglycerol (18:1(9Z)/18:1(9Z)/18:1(11Z))  (cytoplasm)
   Genes: THOM_0977-t26_1-p1

18. Phospholipid: diacylglycerol acyltransferase (18:1(11Z)) (PLDAGAT1819Z1819Z18111Z3)
   1,2-Diacyl-sn-glycerol (1,2-di-(9Z)-octadecenoyl, 18:1(9Z)/18:1(9Z)) + 1-(9Z)-octadecenoyl,2-(11Z)-octadecenoyl-sn-glycerol 3-phosphate => 1-octadec-9-enoyl-sn-glycerol 3-phosphate + Triacylglycerol (18:1(9Z)/18:1(9Z)/18:1(11Z))  (cytoplasm)
   Genes: THOM_0977-t26_1-p1

19. Glycerol-3-phosphate: acyl-coa acyltransferase (16:0) (G3PAT160_1), EC 2.3.1.15
   Glycerol 3-phosphate + Palmitoyl-CoA (n-C16:0CoA) => 1-hexadecanoyl-sn-glycerol 3-phosphate + Coenzyme A  (cytoplasm)
   Genes: THOM_3269-t26_1-p1

20. Phospholipid: diacylglycerol acyltransferase (16:0) (PLDAGAT16018111Z1601)
   1,2-Diacyl-sn-glycerol (1-hexadecanoyl,2-(11Z)-octadecenoyl, 16:0/18:1(11Z)) + 1-(11Z)-octadecenoyl,2-hexadecanoyl-sn-glycerol 3-phosphate => 1-octadec-11-enoyl-sn-glycerol 3-phosphate + Triacylglycerol (16:0/18:1(11Z)/16:0)  (cytoplasm)
   Genes: THOM_0977-t26_1-p1

21. Phospholipid: diacylglycerol acyltransferase (16:0) (PLDAGAT16018111Z1602)
   1,2-Diacyl-sn-glycerol (1-hexadecanoyl,2-(11Z)-octadecenoyl, 16:0/18:1(11Z)) + 1-(9Z)-octadecenoyl,2-hexadecanoyl-sn-glycerol 3-phosphate => 1-octadec-9-enoyl-sn-glycerol 3-phosphate + Triacylglycerol (16:0/18:1(11Z)/16:0)  (cytoplasm)
   Genes: THOM_0977-t26_1-p1

22. Phospholipid: diacylglycerol acyltransferase (18:1(11Z)) (PLDAGAT1601819Z18111Z2)
   1,2-Diacyl-sn-glycerol (1-hexadecanoyl,2-(9Z)-octadecenoyl, 16:0/18:1(9Z)) + 1-(11Z)-octadecenoyl,2-(11Z)-octadecenoyl-sn-glycerol 3-phosphate => 1-octadec-11-enoyl-sn-glycerol 3-phosphate + Triacylglycerol (16:0/18:1(9Z)/18:1(11Z))  (cytoplasm)
   Genes: THOM_0977-t26_1-p1

23. Phospholipid: diacylglycerol acyltransferase (18:1(11Z)) (PLDAGAT1601819Z18111Z3)
   1,2-Diacyl-sn-glycerol (1-hexadecanoyl,2-(9Z)-octadecenoyl, 16:0/18:1(9Z)) + 1-(9Z)-octadecenoyl,2-(11Z)-octadecenoyl-sn-glycerol 3-phosphate => 1-octadec-9-enoyl-sn-glycerol 3-phosphate + Triacylglycerol (16:0/18:1(9Z)/18:1(11Z))  (cytoplasm)
   Genes: THOM_0977-t26_1-p1

24. Phospholipid: diacylglycerol acyltransferase (18:1(11Z)) (PLDAGAT1801819Z18111Z1)
   1,2-Diacyl-sn-glycerol (1-octadecanoyl,2-(9Z)-octadecenoyl, 18:0/18:1(9Z)) + 1-hexadecanoyl,2-(11Z)-octadecenoyl-sn-glycerol 3-phosphate => 1-hexadecanoyl-sn-glycerol 3-phosphate + Triacylglycerol (18:0/18:1(9Z)/18:1(11Z))  (cytoplasm)
   Genes: THOM_0977-t26_1-p1

25. Phospholipid: diacylglycerol acyltransferase (18:1(9Z)) (PLDAGAT1801819Z1819Z3)
   1,2-Diacyl-sn-glycerol (1-octadecanoyl,2-(9Z)-octadecenoyl, 18:0/18:1(9Z)) + 1-(11Z)-octadecenoyl,2-(9Z)-octadecenoyl-sn-glycerol 3-phosphate => 1-octadec-11-enoyl-sn-glycerol 3-phosphate + Triacylglycerol (18:0/18:1(9Z)/18:1(9Z))  (cytoplasm)
   Genes: THOM_0977-t26_1-p1

26. Phospholipid: diacylglycerol acyltransferase (16:0) (PLDAGAT18111Z18111Z1601)
   1,2-Diacyl-sn-glycerol (1,2-di-(11Z)-octadecenoyl, 18:1(11Z)/18:1(11Z)) + 1-(11Z)-octadecenoyl,2-hexadecanoyl-sn-glycerol 3-phosphate => 1-octadec-11-enoyl-sn-glycerol 3-phosphate + Triacylglycerol (18:1(11Z)/18:1(11Z)/16:0)  (cytoplasm)
   Genes: THOM_0977-t26_1-p1

27. Phospholipid: diacylglycerol acyltransferase (18:1(11Z)) (PLDAGAT18111Z18111Z18111Z2)
   1,2-Diacyl-sn-glycerol (1,2-di-(11Z)-octadecenoyl, 18:1(11Z)/18:1(11Z)) + 1-(11Z)-octadecenoyl,2-(11Z)-octadecenoyl-sn-glycerol 3-phosphate => 1-octadec-11-enoyl-sn-glycerol 3-phosphate + Triacylglycerol (18:1(11Z)/18:1(11Z)/18:1(11Z))  (cytoplasm)
   Genes: THOM_0977-t26_1-p1

28. Phospholipid: diacylglycerol acyltransferase (18:1(9Z)) (PLDAGAT18111Z18111Z1819Z4)
   1,2-Diacyl-sn-glycerol (1,2-di-(11Z)-octadecenoyl, 18:1(11Z)/18:1(11Z)) + 1,2-di-(9Z)-octadecenoyl-sn-glycerol 3-phosphate => 1-octadec-9-enoyl-sn-glycerol 3-phosphate + Triacylglycerol (18:1(11Z)/18:1(11Z)/18:1(9Z))  (cytoplasm)
   Genes: THOM_0977-t26_1-p1

29. Phospholipid: diacylglycerol acyltransferase (18:1(9Z)) (PLDAGAT18111Z1819Z1819Z1)
   1,2-Diacyl-sn-glycerol (1-(11Z)-octadecenoyl,2-(9Z)-octadecenoyl, 18:1(11Z)/18:1(9Z)) + 1-hexadecanoyl,2-(9Z)-octadecenoyl-sn-glycerol 3-phosphate => 1-hexadecanoyl-sn-glycerol 3-phosphate + Triacylglycerol (18:1(11Z)/18:1(9Z)/18:1(9Z))  (cytoplasm)
   Genes: THOM_0977-t26_1-p1

30. Phospholipid: diacylglycerol acyltransferase (18:1(9Z)) (PLDAGAT18111Z1819Z1819Z3)
   1,2-Diacyl-sn-glycerol (1-(11Z)-octadecenoyl,2-(9Z)-octadecenoyl, 18:1(11Z)/18:1(9Z)) + 1-(11Z)-octadecenoyl,2-(9Z)-octadecenoyl-sn-glycerol 3-phosphate => 1-octadec-11-enoyl-sn-glycerol 3-phosphate + Triacylglycerol (18:1(11Z)/18:1(9Z)/18:1(9Z))  (cytoplasm)
   Genes: THOM_0977-t26_1-p1

31. Phospholipid: diacylglycerol acyltransferase (18:1(9Z)) (PLDAGAT18111Z1819Z1819Z4)
   1,2-Diacyl-sn-glycerol (1-(11Z)-octadecenoyl,2-(9Z)-octadecenoyl, 18:1(11Z)/18:1(9Z)) + 1,2-di-(9Z)-octadecenoyl-sn-glycerol 3-phosphate => 1-octadec-9-enoyl-sn-glycerol 3-phosphate + Triacylglycerol (18:1(11Z)/18:1(9Z)/18:1(9Z))  (cytoplasm)
   Genes: THOM_0977-t26_1-p1

32. Phospholipid: diacylglycerol acyltransferase (18:1(9Z)) (PLDAGAT1819Z18111Z1819Z2)
   1,2-Diacyl-sn-glycerol (1-(9Z)-octadecenoyl,2-(11Z)-octadecenoyl, 18:1(9Z)/18:1(11Z)) + 1-octadecanoyl,2-(9Z)-octadecenoyl-sn-glycerol 3-phosphate => 1-octadecanoyl-sn-glycerol 3-phosphate + Triacylglycerol (18:1(9Z)/18:1(11Z)/18:1(9Z))  (cytoplasm)
   Genes: THOM_0977-t26_1-p1

33. Phospholipid: diacylglycerol acyltransferase (16:0) (PLDAGAT1819Z1819Z1601)
   1,2-Diacyl-sn-glycerol (1,2-di-(9Z)-octadecenoyl, 18:1(9Z)/18:1(9Z)) + 1-(11Z)-octadecenoyl,2-hexadecanoyl-sn-glycerol 3-phosphate => 1-octadec-11-enoyl-sn-glycerol 3-phosphate + Triacylglycerol (18:1(9Z)/18:1(9Z)/16:0)  (cytoplasm)
   Genes: THOM_0977-t26_1-p1

34. Phospholipid: diacylglycerol acyltransferase (18:1(9Z)) (PLDAGAT1819Z1819Z1819Z1)
   1,2-Diacyl-sn-glycerol (1,2-di-(9Z)-octadecenoyl, 18:1(9Z)/18:1(9Z)) + 1-hexadecanoyl,2-(9Z)-octadecenoyl-sn-glycerol 3-phosphate => 1-hexadecanoyl-sn-glycerol 3-phosphate + Triacylglycerol (18:1(9Z)/18:1(9Z)/18:1(9Z))  (cytoplasm)
   Genes: THOM_0977-t26_1-p1

35. Phospholipid: diacylglycerol acyltransferase (18:1(9Z)) (PLDAGAT1819Z1819Z1819Z2)
   1,2-Diacyl-sn-glycerol (1,2-di-(9Z)-octadecenoyl, 18:1(9Z)/18:1(9Z)) + 1-octadecanoyl,2-(9Z)-octadecenoyl-sn-glycerol 3-phosphate => 1-octadecanoyl-sn-glycerol 3-phosphate + Triacylglycerol (18:1(9Z)/18:1(9Z)/18:1(9Z))  (cytoplasm)
   Genes: THOM_0977-t26_1-p1

36. Phospholipid: diacylglycerol acyltransferase (18:1(9Z)) (PLDAGAT1819Z1819Z1819Z3)
   1,2-Diacyl-sn-glycerol (1,2-di-(9Z)-octadecenoyl, 18:1(9Z)/18:1(9Z)) + 1-(11Z)-octadecenoyl,2-(9Z)-octadecenoyl-sn-glycerol 3-phosphate => 1-octadec-11-enoyl-sn-glycerol 3-phosphate + Triacylglycerol (18:1(9Z)/18:1(9Z)/18:1(9Z))  (cytoplasm)
   Genes: THOM_0977-t26_1-p1

37. Phospholipid: diacylglycerol acyltransferase (18:1(9Z)) (PLDAGAT1819Z1819Z1819Z4)
   1,2-Diacyl-sn-glycerol (1,2-di-(9Z)-octadecenoyl, 18:1(9Z)/18:1(9Z)) + 1,2-di-(9Z)-octadecenoyl-sn-glycerol 3-phosphate => 1-octadec-9-enoyl-sn-glycerol 3-phosphate + Triacylglycerol (18:1(9Z)/18:1(9Z)/18:1(9Z))  (cytoplasm)
   Genes: THOM_0977-t26_1-p1

38. Phosphatidylcholine diacylglycerol acyltransferase (PCDAGAT)
   1 2 Diacylglycerol yeast specific + Phosphatidylcholine yeast specific => 1 Acyl sn glycerol 3 phosphocholine yeast specific + Triglyceride yeast specific  (cytoplasm)
   Genes: THOM_0977-t26_1-p1

39. Long-chain acyl-CoA synthetase (18:1(9Z)) (FACOAL181_1)
   ATP + Coenzyme A + Octadecenoate (18:1(9Z)) => AMP + (9Z)-octadecenoyl-coa + Diphosphate  (cytoplasm)
   Genes: THOM_2271-t26_1-p1

40. Glycerol-3-phosphate: acyl-coa acyltransferase (18:1(9Z)) (G3PAT1819Z)
   Glycerol 3-phosphate + (9Z)-octadecenoyl-coa => 1-octadec-9-enoyl-sn-glycerol 3-phosphate + Coenzyme A  (cytoplasm)
   Genes: THOM_3269-t26_1-p1

41. Phospholipid: diacylglycerol acyltransferase (18:1(11Z)) (PLDAGAT16018111Z18111Z1)
   1,2-Diacyl-sn-glycerol (1-hexadecanoyl,2-(11Z)-octadecenoyl, 16:0/18:1(11Z)) + 1-hexadecanoyl,2-(11Z)-octadecenoyl-sn-glycerol 3-phosphate => 1-hexadecanoyl-sn-glycerol 3-phosphate + Triacylglycerol (16:0/18:1(11Z)/18:1(11Z))  (cytoplasm)
   Genes: THOM_0977-t26_1-p1

42. Phospholipid: diacylglycerol acyltransferase (18:1(11Z)) (PLDAGAT16018111Z18111Z2)
   1,2-Diacyl-sn-glycerol (1-hexadecanoyl,2-(11Z)-octadecenoyl, 16:0/18:1(11Z)) + 1-(11Z)-octadecenoyl,2-(11Z)-octadecenoyl-sn-glycerol 3-phosphate => 1-octadec-11-enoyl-sn-glycerol 3-phosphate + Triacylglycerol (16:0/18:1(11Z)/18:1(11Z))  (cytoplasm)
   Genes: THOM_0977-t26_1-p1

43. Phospholipid: diacylglycerol acyltransferase (18:1(9Z)) (PLDAGAT16018111Z1819Z3)
   1,2-Diacyl-sn-glycerol (1-hexadecanoyl,2-(11Z)-octadecenoyl, 16:0/18:1(11Z)) + 1-(11Z)-octadecenoyl,2-(9Z)-octadecenoyl-sn-glycerol 3-phosphate => 1-octadec-11-enoyl-sn-glycerol 3-phosphate + Triacylglycerol (16:0/18:1(11Z)/18:1(9Z))  (cytoplasm)
   Genes: THOM_0977-t26_1-p1

44. Phospholipid: diacylglycerol acyltransferase (18:1(9Z)) (PLDAGAT1801819Z1819Z2)
   1,2-Diacyl-sn-glycerol (1-octadecanoyl,2-(9Z)-octadecenoyl, 18:0/18:1(9Z)) + 1-octadecanoyl,2-(9Z)-octadecenoyl-sn-glycerol 3-phosphate => 1-octadecanoyl-sn-glycerol 3-phosphate + Triacylglycerol (18:0/18:1(9Z)/18:1(9Z))  (cytoplasm)
   Genes: THOM_0977-t26_1-p1

45. Phospholipid: diacylglycerol acyltransferase (18:1(9Z)) (PLDAGAT18111Z18111Z1819Z3)
   1,2-Diacyl-sn-glycerol (1,2-di-(11Z)-octadecenoyl, 18:1(11Z)/18:1(11Z)) + 1-(11Z)-octadecenoyl,2-(9Z)-octadecenoyl-sn-glycerol 3-phosphate => 1-octadec-11-enoyl-sn-glycerol 3-phosphate + Triacylglycerol (18:1(11Z)/18:1(11Z)/18:1(9Z))  (cytoplasm)
   Genes: THOM_0977-t26_1-p1

46. Phospholipid: diacylglycerol acyltransferase (18:1(11Z)) (PLDAGAT18111Z1819Z18111Z2)
   1,2-Diacyl-sn-glycerol (1-(11Z)-octadecenoyl,2-(9Z)-octadecenoyl, 18:1(11Z)/18:1(9Z)) + 1-(11Z)-octadecenoyl,2-(11Z)-octadecenoyl-sn-glycerol 3-phosphate => 1-octadec-11-enoyl-sn-glycerol 3-phosphate + Triacylglycerol (18:1(11Z)/18:1(9Z)/18:1(11Z))  (cytoplasm)
   Genes: THOM_0977-t26_1-p1

47. Phospholipid: diacylglycerol acyltransferase (18:1(11Z)) (PLDAGAT18111Z1819Z18111Z3)
   1,2-Diacyl-sn-glycerol (1-(11Z)-octadecenoyl,2-(9Z)-octadecenoyl, 18:1(11Z)/18:1(9Z)) + 1-(9Z)-octadecenoyl,2-(11Z)-octadecenoyl-sn-glycerol 3-phosphate => 1-octadec-9-enoyl-sn-glycerol 3-phosphate + Triacylglycerol (18:1(11Z)/18:1(9Z)/18:1(11Z))  (cytoplasm)
   Genes: THOM_0977-t26_1-p1

48. Phospholipid: diacylglycerol acyltransferase (16:0) (PLDAGAT1819Z18111Z1602)
   1,2-Diacyl-sn-glycerol (1-(9Z)-octadecenoyl,2-(11Z)-octadecenoyl, 18:1(9Z)/18:1(11Z)) + 1-(9Z)-octadecenoyl,2-hexadecanoyl-sn-glycerol 3-phosphate => 1-octadec-9-enoyl-sn-glycerol 3-phosphate + Triacylglycerol (18:1(9Z)/18:1(11Z)/16:0)  (cytoplasm)
   Genes: THOM_0977-t26_1-p1

49. Phospholipid: diacylglycerol acyltransferase (18:1(11Z)) (PLDAGAT1819Z18111Z18111Z1)
   1,2-Diacyl-sn-glycerol (1-(9Z)-octadecenoyl,2-(11Z)-octadecenoyl, 18:1(9Z)/18:1(11Z)) + 1-hexadecanoyl,2-(11Z)-octadecenoyl-sn-glycerol 3-phosphate => 1-hexadecanoyl-sn-glycerol 3-phosphate + Triacylglycerol (18:1(9Z)/18:1(11Z)/18:1(11Z))  (cytoplasm)
   Genes: THOM_0977-t26_1-p1

50. Phospholipid: diacylglycerol acyltransferase (18:1(11Z)) (PLDAGAT1819Z18111Z18111Z3)
   1,2-Diacyl-sn-glycerol (1-(9Z)-octadecenoyl,2-(11Z)-octadecenoyl, 18:1(9Z)/18:1(11Z)) + 1-(9Z)-octadecenoyl,2-(11Z)-octadecenoyl-sn-glycerol 3-phosphate => 1-octadec-9-enoyl-sn-glycerol 3-phosphate + Triacylglycerol (18:1(9Z)/18:1(11Z)/18:1(11Z))  (cytoplasm)
   Genes: THOM_0977-t26_1-p1

51. Phospholipid: diacylglycerol acyltransferase (18:1(9Z)) (PLDAGAT1819Z18111Z1819Z3)
   1,2-Diacyl-sn-glycerol (1-(9Z)-octadecenoyl,2-(11Z)-octadecenoyl, 18:1(9Z)/18:1(11Z)) + 1-(11Z)-octadecenoyl,2-(9Z)-octadecenoyl-sn-glycerol 3-phosphate => 1-octadec-11-enoyl-sn-glycerol 3-phosphate + Triacylglycerol (18:1(9Z)/18:1(11Z)/18:1(9Z))  (cytoplasm)
   Genes: THOM_0977-t26_1-p1

52. Long-chain acyl-CoA synthetase (18:0) (FACOAL180_1)
   ATP + Coenzyme A + Octadecanoate (n-C18:0) => AMP + Octadecanoyl-coa + Diphosphate  (cytoplasm)
   Genes: THOM_2271-t26_1-p1

53. Glycerol-3-phosphate: acyl-coa acyltransferase (18:0) (G3PAT180_1)
   Glycerol 3-phosphate + Octadecanoyl-coa => 1-octadecanoyl-sn-glycerol 3-phosphate + Coenzyme A  (cytoplasm)
   Genes: THOM_3269-t26_1-p1

54. Phospholipid: diacylglycerol acyltransferase (18:1(11Z)) (PLDAGAT16018111Z18111Z3)
   1,2-Diacyl-sn-glycerol (1-hexadecanoyl,2-(11Z)-octadecenoyl, 16:0/18:1(11Z)) + 1-(9Z)-octadecenoyl,2-(11Z)-octadecenoyl-sn-glycerol 3-phosphate => 1-octadec-9-enoyl-sn-glycerol 3-phosphate + Triacylglycerol (16:0/18:1(11Z)/18:1(11Z))  (cytoplasm)
   Genes: THOM_0977-t26_1-p1

55. Phospholipid: diacylglycerol acyltransferase (18:1(9Z)) (PLDAGAT16018111Z1819Z1)
   1,2-Diacyl-sn-glycerol (1-hexadecanoyl,2-(11Z)-octadecenoyl, 16:0/18:1(11Z)) + 1-hexadecanoyl,2-(9Z)-octadecenoyl-sn-glycerol 3-phosphate => 1-hexadecanoyl-sn-glycerol 3-phosphate + Triacylglycerol (16:0/18:1(11Z)/18:1(9Z))  (cytoplasm)
   Genes: THOM_0977-t26_1-p1

56. Phospholipid: diacylglycerol acyltransferase (16:0) (PLDAGAT1601819Z1602)
   1,2-Diacyl-sn-glycerol (1-hexadecanoyl,2-(9Z)-octadecenoyl, 16:0/18:1(9Z)) + 1-(9Z)-octadecenoyl,2-hexadecanoyl-sn-glycerol 3-phosphate => 1-octadec-9-enoyl-sn-glycerol 3-phosphate + Triacylglycerol (16:0/18:1(9Z)/16:0)  (cytoplasm)
   Genes: THOM_0977-t26_1-p1

57. Phospholipid: diacylglycerol acyltransferase (18:1(9Z)) (PLDAGAT1601819Z1819Z1)
   1,2-Diacyl-sn-glycerol (1-hexadecanoyl,2-(9Z)-octadecenoyl, 16:0/18:1(9Z)) + 1-hexadecanoyl,2-(9Z)-octadecenoyl-sn-glycerol 3-phosphate => 1-hexadecanoyl-sn-glycerol 3-phosphate + Triacylglycerol (16:0/18:1(9Z)/18:1(9Z))  (cytoplasm)
   Genes: THOM_0977-t26_1-p1

58. Phospholipid: diacylglycerol acyltransferase (18:1(9Z)) (PLDAGAT1601819Z1819Z2)
   1,2-Diacyl-sn-glycerol (1-hexadecanoyl,2-(9Z)-octadecenoyl, 16:0/18:1(9Z)) + 1-octadecanoyl,2-(9Z)-octadecenoyl-sn-glycerol 3-phosphate => 1-octadecanoyl-sn-glycerol 3-phosphate + Triacylglycerol (16:0/18:1(9Z)/18:1(9Z))  (cytoplasm)
   Genes: THOM_0977-t26_1-p1

59. Phospholipid: diacylglycerol acyltransferase (16:0) (PLDAGAT1801819Z1601)
   1,2-Diacyl-sn-glycerol (1-octadecanoyl,2-(9Z)-octadecenoyl, 18:0/18:1(9Z)) + 1-(11Z)-octadecenoyl,2-hexadecanoyl-sn-glycerol 3-phosphate => 1-octadec-11-enoyl-sn-glycerol 3-phosphate + Triacylglycerol (18:0/18:1(9Z)/16:0)  (cytoplasm)
   Genes: THOM_0977-t26_1-p1

60. Phospholipid: diacylglycerol acyltransferase (16:0) (PLDAGAT1801819Z1602)
   1,2-Diacyl-sn-glycerol (1-octadecanoyl,2-(9Z)-octadecenoyl, 18:0/18:1(9Z)) + 1-(9Z)-octadecenoyl,2-hexadecanoyl-sn-glycerol 3-phosphate => 1-octadec-9-enoyl-sn-glycerol 3-phosphate + Triacylglycerol (18:0/18:1(9Z)/16:0)  (cytoplasm)
   Genes: THOM_0977-t26_1-p1

61. Phospholipid: diacylglycerol acyltransferase (18:1(11Z)) (PLDAGAT1801819Z18111Z2)
   1,2-Diacyl-sn-glycerol (1-octadecanoyl,2-(9Z)-octadecenoyl, 18:0/18:1(9Z)) + 1-(11Z)-octadecenoyl,2-(11Z)-octadecenoyl-sn-glycerol 3-phosphate => 1-octadec-11-enoyl-sn-glycerol 3-phosphate + Triacylglycerol (18:0/18:1(9Z)/18:1(11Z))  (cytoplasm)
   Genes: THOM_0977-t26_1-p1

62. Phospholipid: diacylglycerol acyltransferase (18:1(11Z)) (PLDAGAT1801819Z18111Z3)
   1,2-Diacyl-sn-glycerol (1-octadecanoyl,2-(9Z)-octadecenoyl, 18:0/18:1(9Z)) + 1-(9Z)-octadecenoyl,2-(11Z)-octadecenoyl-sn-glycerol 3-phosphate => 1-octadec-9-enoyl-sn-glycerol 3-phosphate + Triacylglycerol (18:0/18:1(9Z)/18:1(11Z))  (cytoplasm)
   Genes: THOM_0977-t26_1-p1

63. Phospholipid: diacylglycerol acyltransferase (18:1(9Z)) (PLDAGAT1801819Z1819Z1)
   1,2-Diacyl-sn-glycerol (1-octadecanoyl,2-(9Z)-octadecenoyl, 18:0/18:1(9Z)) + 1-hexadecanoyl,2-(9Z)-octadecenoyl-sn-glycerol 3-phosphate => 1-hexadecanoyl-sn-glycerol 3-phosphate + Triacylglycerol (18:0/18:1(9Z)/18:1(9Z))  (cytoplasm)
   Genes: THOM_0977-t26_1-p1

64. Phospholipid: diacylglycerol acyltransferase (18:1(9Z)) (PLDAGAT1801819Z1819Z4)
   1,2-Diacyl-sn-glycerol (1-octadecanoyl,2-(9Z)-octadecenoyl, 18:0/18:1(9Z)) + 1,2-di-(9Z)-octadecenoyl-sn-glycerol 3-phosphate => 1-octadec-9-enoyl-sn-glycerol 3-phosphate + Triacylglycerol (18:0/18:1(9Z)/18:1(9Z))  (cytoplasm)
   Genes: THOM_0977-t26_1-p1

65. Phospholipid: diacylglycerol acyltransferase (16:0) (PLDAGAT18111Z18111Z1602)
   1,2-Diacyl-sn-glycerol (1,2-di-(11Z)-octadecenoyl, 18:1(11Z)/18:1(11Z)) + 1-(9Z)-octadecenoyl,2-hexadecanoyl-sn-glycerol 3-phosphate => 1-octadec-9-enoyl-sn-glycerol 3-phosphate + Triacylglycerol (18:1(11Z)/18:1(11Z)/16:0)  (cytoplasm)
   Genes: THOM_0977-t26_1-p1

66. Phospholipid: diacylglycerol acyltransferase (18:1(11Z)) (PLDAGAT18111Z18111Z18111Z1)
   1,2-Diacyl-sn-glycerol (1,2-di-(11Z)-octadecenoyl, 18:1(11Z)/18:1(11Z)) + 1-hexadecanoyl,2-(11Z)-octadecenoyl-sn-glycerol 3-phosphate => 1-hexadecanoyl-sn-glycerol 3-phosphate + Triacylglycerol (18:1(11Z)/18:1(11Z)/18:1(11Z))  (cytoplasm)
   Genes: THOM_0977-t26_1-p1

67. Phospholipid: diacylglycerol acyltransferase (18:1(11Z)) (PLDAGAT18111Z18111Z18111Z3)
   1,2-Diacyl-sn-glycerol (1,2-di-(11Z)-octadecenoyl, 18:1(11Z)/18:1(11Z)) + 1-(9Z)-octadecenoyl,2-(11Z)-octadecenoyl-sn-glycerol 3-phosphate => 1-octadec-9-enoyl-sn-glycerol 3-phosphate + Triacylglycerol (18:1(11Z)/18:1(11Z)/18:1(11Z))  (cytoplasm)
   Genes: THOM_0977-t26_1-p1

68. Phospholipid: diacylglycerol acyltransferase (18:1(9Z)) (PLDAGAT18111Z18111Z1819Z1)
   1,2-Diacyl-sn-glycerol (1,2-di-(11Z)-octadecenoyl, 18:1(11Z)/18:1(11Z)) + 1-hexadecanoyl,2-(9Z)-octadecenoyl-sn-glycerol 3-phosphate => 1-hexadecanoyl-sn-glycerol 3-phosphate + Triacylglycerol (18:1(11Z)/18:1(11Z)/18:1(9Z))  (cytoplasm)
   Genes: THOM_0977-t26_1-p1

69. Phospholipid: diacylglycerol acyltransferase (18:1(9Z)) (PLDAGAT18111Z18111Z1819Z2)
   1,2-Diacyl-sn-glycerol (1,2-di-(11Z)-octadecenoyl, 18:1(11Z)/18:1(11Z)) + 1-octadecanoyl,2-(9Z)-octadecenoyl-sn-glycerol 3-phosphate => 1-octadecanoyl-sn-glycerol 3-phosphate + Triacylglycerol (18:1(11Z)/18:1(11Z)/18:1(9Z))  (cytoplasm)
   Genes: THOM_0977-t26_1-p1

70. Phospholipid: diacylglycerol acyltransferase (18:1(9Z)) (PLDAGAT18111Z1819Z1819Z2)
   1,2-Diacyl-sn-glycerol (1-(11Z)-octadecenoyl,2-(9Z)-octadecenoyl, 18:1(11Z)/18:1(9Z)) + 1-octadecanoyl,2-(9Z)-octadecenoyl-sn-glycerol 3-phosphate => 1-octadecanoyl-sn-glycerol 3-phosphate + Triacylglycerol (18:1(11Z)/18:1(9Z)/18:1(9Z))  (cytoplasm)
   Genes: THOM_0977-t26_1-p1

71. Phospholipid: diacylglycerol acyltransferase (18:1(11Z)) (PLDAGAT1819Z18111Z18111Z2)
   1,2-Diacyl-sn-glycerol (1-(9Z)-octadecenoyl,2-(11Z)-octadecenoyl, 18:1(9Z)/18:1(11Z)) + 1-(11Z)-octadecenoyl,2-(11Z)-octadecenoyl-sn-glycerol 3-phosphate => 1-octadec-11-enoyl-sn-glycerol 3-phosphate + Triacylglycerol (18:1(9Z)/18:1(11Z)/18:1(11Z))  (cytoplasm)
   Genes: THOM_0977-t26_1-p1

72. Phospholipid: diacylglycerol acyltransferase (16:0) (PLDAGAT1819Z1819Z1602)
   1,2-Diacyl-sn-glycerol (1,2-di-(9Z)-octadecenoyl, 18:1(9Z)/18:1(9Z)) + 1-(9Z)-octadecenoyl,2-hexadecanoyl-sn-glycerol 3-phosphate => 1-octadec-9-enoyl-sn-glycerol 3-phosphate + Triacylglycerol (18:1(9Z)/18:1(9Z)/16:0)  (cytoplasm)
   Genes: THOM_0977-t26_1-p1